AGORA2 Escherichia coli O103H2 str 12009: Others
Organism: Escherichia coli O103H2 str 12009
6 reactions and 8 genes.

reaction | equation | compartment | EC | gene rule | PMID
CRNCDH: Carnityl-CoA dehydratse | L-Carnitinyl-CoA <-> crotonobetainyl-CoA + Water | cytosol | 4.2.1.149 | WP_000004404.1 or ECO103_RS00200 | -
DHBS: 2,3-dihydroxybenzoate adenylate synthase | 2,3-Dihydroxybenzoate + ATP + proton -> (2,3-Dihydroxybenzoyl)adenylate + Diphosphate | cytosol | 2.7.7.58 | ECO103_RS03140 | -
PARGIH: Protein arginine iminohydrolase | L-Arginyl-Protein + Water + proton <-> Ammonium + Protein L-citrulline | cytosol | - | ECO103_RS02500 | -
PRODTHLOX: NADPH protein-disulfide oxidoreductase | Nicotinamide adenine dinucleotide phosphate + Protein dithiol <-> proton + Nicotinamide adenine dinucleotide phosphate - reduced + Protein disulfide | cytosol | - | ECO103_RS26170 | -
TPRDPCOAS: triphosphoribosyl-dephospho-CoA synthase | ATP + Dephospho-CoA + proton <-> Adenine + 2-(5-triphosphoribosyl)-3-dephospho-CoA | cytosol | - | WP_001295473.1 or ECO103_RS15900 | -
TRDOXOX: Peptide-methionine thioredoxin-disulfide S-oxidoreductase | Water + Peptide-L-methionine + Oxidized thioredoxin <-> Peptide-L-methionine (R)-S-oxide + Reduced thioredoxin | cytosol | - | ECO103_RS10285 | -